A KEGG organism pathway
Organism: Acinetobacter baumannii SDF (Prokaryotes > Bacteria > other Gammaproteobacteria > Acinetobacter)
Derived from the reference map by orthology, which does not show that the pathway is active here.

[Reaction sequence 1]
Step 1: D-Fructose 6-phosphate => D-Glucosamine 6-phosphate. L-Glutamine + D-Fructose 6-phosphate <=> L-Glutamate + D-Glucosamine 6-phosphate (R00768, EC 2.6.1.16). Catalysed by glutamine---fructose-6-phosphate transaminase (isomerizing): glmS (ABSDF3567).
Step 2: D-Glucosamine 6-phosphate <=> alpha-D-Glucosamine 1-phosphate. alpha-D-Glucosamine 1-phosphate <=> D-Glucosamine 6-phosphate (R02060, EC 5.4.2.10). Catalysed by phosphoglucosamine mutase: glmM (ABSDF3448).
Step 3: alpha-D-Glucosamine 1-phosphate => N-Acetyl-alpha-D-glucosamine 1-phosphate. Acetyl-CoA + alpha-D-Glucosamine 1-phosphate <=> CoA + N-Acetyl-alpha-D-glucosamine 1-phosphate (R05332, EC 2.3.1.157). Catalysed by bifunctional UDP-N-acetylglucosamine pyrophosphorylase / glucosamine-1-phosphate N-acetyltransferase: glmU (ABSDF3568).
Step 4: N-Acetyl-alpha-D-glucosamine 1-phosphate => UDP-N-acetyl-alpha-D-glucosamine. UTP + N-Acetyl-alpha-D-glucosamine 1-phosphate <=> Diphosphate + UDP-N-acetyl-alpha-D-glucosamine (R00416, EC 2.7.7.23). Catalysed by bifunctional UDP-N-acetylglucosamine pyrophosphorylase / glucosamine-1-phosphate N-acetyltransferase: glmU.
Step 5: UDP-N-acetyl-alpha-D-glucosamine => UDP-N-acetyl-3-(1-carboxyvinyl)-D-glucosamine. Phosphoenolpyruvate + UDP-N-acetyl-alpha-D-glucosamine <=> UDP-N-acetyl-3-(1-carboxyvinyl)-D-glucosamine + Orthophosphate (R00660, EC 2.5.1.7). Catalysed by UDP-N-acetylglucosamine 1-carboxyvinyltransferase: murA (ABSDF2841).
Step 6: UDP-N-acetyl-3-(1-carboxyvinyl)-D-glucosamine => UDP-N-acetylmuramate. UDP-N-acetylmuramate + NAD+ <=> UDP-N-acetyl-3-(1-carboxyvinyl)-D-glucosamine + NADH + H+ (R03191, EC 1.3.1.98). Catalysed by UDP-N-acetylmuramate dehydrogenase: murB (ABSDF2201). Alternatively: UDP-N-acetylmuramate + NADP+ <=> UDP-N-acetyl-3-(1-carboxyvinyl)-D-glucosamine + NADPH + H+ (R03192, EC 1.3.1.98). Catalysed by UDP-N-acetylmuramate dehydrogenase: murB.

[Reaction sequence 2]
Step 1: 1,6-Anhydro-N-acetyl-beta-muramate => N-Acetylmuramic acid 6-phosphate. ATP + 1,6-Anhydro-N-acetyl-beta-muramate + H2O <=> ADP + N-Acetylmuramic acid 6-phosphate (R12755, EC 2.7.1.170). Catalysed by anhydro-N-acetylmuramic acid kinase: anmK (ABSDF0018).
Step 2: N-Acetylmuramic acid 6-phosphate => N-Acetylmuramate. N-Acetylmuramic acid 6-phosphate + H2O <=> N-Acetylmuramate + Orthophosphate (R11785, EC 3.1.3.105). Catalysed by N-acetyl-D-muramate 6-phosphate phosphatase: ABSDF0044.
Step 3: N-Acetylmuramate => N-Acetylmuramic acid alpha-1-phosphate. N-Acetylmuramate + ATP <=> N-Acetylmuramic acid alpha-1-phosphate + ADP (R11024, EC 2.7.1.221). Catalysed by N-acetylmuramate 1-kinase: ABSDF1715.
Step 4: N-Acetylmuramic acid alpha-1-phosphate => UDP-N-acetylmuramate. N-Acetylmuramic acid alpha-1-phosphate + UTP <=> UDP-N-acetylmuramate + Diphosphate (R11025, EC 2.7.7.99). Catalysed by N-acetyl-alpha-D-muramate 1-phosphate uridylyltransferase: ABSDF1716.

[Reaction sequence 3 (genes listed for only part of it)]
Step 1: alpha-D-Glucose => alpha-D-Glucose 6-phosphate. Reaction R01786 or R02189. No gene is listed for this step.
Step 2: alpha-D-Glucose 6-phosphate <=> D-Glucose 1-phosphate. D-Glucose 1-phosphate <=> alpha-D-Glucose 6-phosphate (R00959, EC 5.4.2.2). Catalysed by phosphomannomutase / phosphoglucomutase: algC (ABSDF2549).
Step 3: D-Glucose 1-phosphate <=> UDP-glucose. UTP + D-Glucose 1-phosphate <=> Diphosphate + UDP-glucose (R00289, EC 2.7.7.9). Catalysed by UTP--glucose-1-phosphate uridylyltransferase: galU (ABSDF0079).

[Further reactions]
  UDP-glucose => UDP-glucuronate. UDP-glucose + H2O + 2 NAD+ <=> UDP-glucuronate + 2 NADH + 2 H+ (R00286, EC 1.1.1.22). Catalysed by UDPglucose 6-dehydrogenase: ABSDF0080.
  D-Mannose 6-phosphate <=> D-Mannose 1-phosphate (R01818, EC 5.4.2.8). Catalysed by phosphomannomutase: manB (ABSDF0083); phosphomannomutase / phosphoglucomutase: algC.
  UDP-glucose <=> UDP-alpha-D-galactose (R00291, EC 5.1.3.2). Catalysed by UDP-glucose 4-epimerase: galE (ABSDF0082).
  N-Acetyl-D-glucosamine => N-Acetyl-alpha-D-glucosamine 1-phosphate. N-Acetyl-D-glucosamine + ATP <=> N-Acetyl-alpha-D-glucosamine 1-phosphate + ADP (R08968, EC 2.7.1.162, 2.7.1.-). Catalysed by N-acetylmuramate 1-kinase: ABSDF1715.
  Chitobiose => N-Acetyl-D-glucosamine. Chitobiose + H2O <=> 2 N-Acetyl-D-glucosamine (R00022, EC 3.2.1.52). Catalysed by beta-N-acetylhexosaminidase: nagZ (ABSDF3011).
  alpha-D-Glucose 6-phosphate <=> beta-D-Fructose 6-phosphate (R02740, EC 5.3.1.9). Catalysed by glucose-6-phosphate isomerase: pgi (ABSDF0081).
  alpha-D-Glucose 6-phosphate <=> D-Fructose 6-phosphate (R13199, EC 5.3.1.9). Catalysed by glucose-6-phosphate isomerase: pgi.

[Other genes on the map]
  ABSDF0066: putative UDP-glucose/GDP-mannose dehydrogenase [K02474; EC 1.1.1.136, 1.1.1.-]

This pathway is Amino sugar and nucleotide sugar metabolism - Acinetobacter baumannii SDF.
KEGG pathway abm00520
Class: Metabolism > Glycan biosynthesis and metabolism

[Modules complete in this genome]
  UDP-GlcNAc biosynthesis, prokaryotes, Fru-6P => UDP-GlcNAc (M00909)
  UDP-MurNAc biosynthesis, Fru-6P => UDP-MurNAc (M00995)
  UDP-MurNAc biosynthesis, anhMurNAc => UDP-MurNAc (M00996)
